Riboflavin metabolism in an organism or community that the file does not name
Subsystem of ModelinRefCondition_g1p (SystemsBioinformatics/cbmpy), a genome-scale metabolic model of an organism or community that the file does not name. It holds 3 reactions.
The model file names no subsystems; reactions are grouped by the subsystem or pathway that their identifiers have in BiGG, VMH, KEGG or MetaCyc, so a group may be only a fragment of its pathway.

reaction | equation | compartment | EC | gene rule | PMID
ACP1_FMN: acid phosphatase (FMN) | H2O + FMN → Phosphate + Riboflavin | cytosol | 3.1.3.102, 3.1.3.2 | - | -
GTPCII: GTP cyclohydrolase II | 3 H2O + GTP → 2 H+ + Diphosphate + Formate + 2,5-Diamino-6-hydroxy-4-(5'-phosphoribosylamino)-pyrimidine | cytosol | - | - | -
DHPPDA: diaminohydroxyphosphoribosylaminopyrimidine deaminase | H+ + H2O + 2,5-Diamino-6-hydroxy-4-(5'-phosphoribosylamino)-pyrimidine → Ammonium + 5-Amino-6-(5'-phosphoribosylamino)uracil | cytosol | - | - | -